Dechloromonas_aromatica_RCB_SEED_model (elenagasl/regolith-fertilization-models): Aminobenzoate degradation
Organism: Dechloromonas aromatica RCB
3 reactions and 3 genes.
The model file names no subsystems; reactions are grouped by the subsystem or pathway that their identifiers have in BiGG, VMH, KEGG or MetaCyc, so a group may be only a fragment of its pathway.

1. rxn07622, EC 3.7.1.-
   H2O + Dihydrophloroglucinol <-> H+ + 3-Hydroxy-5-oxohexanoate  (cytosol_0)
   Genes: fig|159087.6.peg.1669

2. 4-Nitrophenyl phosphate phosphohydrolase, EC 3.1.3.1, 3.1.3.2, 3.1.3.41
   H2O + 4-Nitrophenyl phosphate -> Phosphate + PNP  (cytosol_0)
   Genes: fig|159087.6.peg.3211

3. 4 hydroxybenzoate carboxy lyase phenol forming, EC 4.1.1.61
   H+ + 4-Hydroxybenzoate <-> CO2 + Phenol  (cytosol_0)
   Genes: fig|159087.6.peg.2857